Pathway: Protein export - Microbacterium sp. CGR1
KEGG pathway mim03060
Organism: Microbacterium sp. CGR1 (Prokaryotes > Bacteria > Actinomycetota > Microbacterium)
Derived from the reference map by orthology, which does not show that the pathway is active here.
Class: Genetic Information Processing > Folding, sorting and degradation

The protein export is the active transport of proteins from the cytoplasm to the exterior of the cell, or to the periplasmic compartment in Gram-negative bacteria. The sec dependent pathway is the general protein export system that transports newly synthesized proteins into or across the cell membrane. The translocation channel is formed from a conserved trimeric membrane protein complex, called the Sec61/SecY complex. The twin-arginine translocation (Tat) pathway is another protein transport system that transports folded proteins in bacteria, archaea, and chloroplasts. Many Tat systems comprise three functionally different membrane proteins, TatA, TatB, and TatC, but TatA and TatE seem to have overlapping functions, with TatA having by far the more important role.

Genes:
AKG07_08510: preprotein translocase subunit SecY [K03076]
AKG07_08325: preprotein translocase subunit SecE [K03073]
AKG07_05840: preprotein translocase subunit SecG [K03075]
AKG07_04170: preprotein translocase subunit SecD [K03072]
AKG07_04165: preprotein translocase subunit SecF [K03074]
AKG07_04175: hypothetical protein [K03210]
AKG07_09145: preprotein translocase YidC [K03217]
AKG07_12650: preprotein translocase YidC [K03217]
AKG07_01635: preprotein translocase subunit SecA [K03070; EC 7.4.2.8]
AKG07_03075: signal recognition particle [K03106; EC 3.6.5.4]
AKG07_03050: cell division protein FtsY [K03110]
AKG07_03745: preprotein translocase subunit TatA [K03116]
AKG07_15520: hypothetical protein [K03116]
AKG07_01140: translocase [K03117]
AKG07_15530: hypothetical protein [K03117]
AKG07_03750: preprotein translocase subunit TatC [K03118]
AKG07_15525: preprotein translocase subunit TatC [K03118]
AKG07_03165: signal peptidase I [K03100; EC 3.4.21.89]
AKG07_06105: signal peptidase [K03101; EC 3.4.23.36]
AKG07_14205: signal peptidase [K03101; EC 3.4.23.36]
AKG07_08270: peptidase S69 [K13280; EC 3.4.21.89]
